tetrahydromethanopterin biosynthesis in an organism or community that the file does not name
Subsystem of bin1 (pavan-kumar-s/community_modelling), a genome-scale metabolic model of an organism or community that the file does not name. It holds 5 reactions and 3 genes.

- Chorismate => Pyruvate + 4-Hydroxybenzoate in the cytosol. chorismate pyruvate-lyase (4-hydroxybenzoate-forming) (EC 4.1.3.40), encoded by NODE_7_38069_38563.
- Dihydroneopterin => Glycolaldehyde + 6-hydroxymethyl dihydropterin in the cytosol. 2-amino-4-hydroxy-6-(D-erythro-1,2,3-trihydroxypropyl)-7,8-dihydropteridine glycolaldehyde-lyase (EC 4.1.2.25), no gene assigned.
- ATP + 6-hydroxymethyl dihydropterin => H+ + AMP + 2-Amino-4-hydroxy-6-hydroxymethyl-7-8-dihydropteridinediphosphate in the cytosol. ATP:2-amino-4-hydroxy-6-hydroxymethyl-7,8-dihydropteridine 6'-pyrophosphotransferase (EC 2.7.6.3), encoded by NODE_5_314597_314121.
- ATP + 2-amino-6-[1-hydroxyethyl]-7-methyl-7,8-dihydropterin => 2 H+ + AMP + [1-(2-amino-7-methyl-4-oxo-7,8-dihydro-3H-pteridin-6-yl)]ethyl diphosphate in the cytosol. 2-amino-4-hydroxy-6-hydroxymethyldihydropteridine diphosphokinase (EC 2.7.6.3), encoded by NODE_5_314597_314121.
- [1-(2-amino-7-methyl-4-oxo-7,8-dihydro-3H-pteridin-6-yl)]ethyl diphosphate + (1S)-1-(4-aminophenyl)-1,4-anhydro-5-O-phosphonato-D-ribitol => PPi + [1-(2-amino-7-methyl-4-oxo-7,8-dihydro-3H-pteridin-6-yl)]ethyl-4-(beta-D-ribofuranosyl)aminobenzene 5'-phosphate in the cytosol. 7,8-dihydropterin-6-yl-methyl-4-(?-D-ribofuranosyl)aminobenzene 5'-phosphate synthase (EC 2.5.1.105), encoded by NODE_1_1186070_1185276.